One subsystem of AGORA2 Clostridioides difficile 6503, a genome-scale metabolic model of Clostridioides difficile 6503, version 2.01: 8 reactions and 12 genes.

1. N-acetylglutamate synthase, EC 2.3.1.1
   Acetyl-CoA + L-glutamate => N-acetyl-L-glutamate(2-) + Coenzyme A + proton  (cytosol)
   Genes: 691160.5.683_19_1.peg or 691160.5.683_19_1.peg

2. Acetylornithine deacetylase, reversible, EC 3.5.1.14, 3.5.1.16
   N(2)-acetyl-L-ornithine + Water <=> Acetate + Ornithine  (cytosol)
   Genes: 691160.5.685_8.peg

3. Glycine Amidinotransferase, Cytosolic, EC 2.1.4.1
   L-arginine + Glycine <=> guanidinoacetic acid + Ornithine  (cytosol)
   Genes: CDF6503_RS0116665 or WP_038810884.1 or CDF6503_RS0113050 or CDF6503_RS0108680

4. ornithine carbamoyltransferase, EC 2.1.3.3
   Carbamoyl phosphate + Ornithine <=> L-citrulline + proton + hydrogenphosphate  (cytosol)
   Genes: 691160.5.686_21.peg

5. Ornithine Decarboxylase, EC 4.1.1.17
   proton + Ornithine => Carbon dioxide + Putrescine  (cytosol)
   Genes: CDF6503_RS0103220 or WP_038810219.1 or CDF6503_RS0115510

6. Spermidine Synthase, EC 2.5.1.16
   S-Adenosylmethioninamine + Putrescine => 5-Methylthioadenosine + proton + Spermidine  (cytosol)
   Genes: CDF6503_RS0114260

7. N-acetyl-g-glutamyl-phosphate reductase, EC 1.2.1.38
   2-acetamido-5-oxopentanoate + Nicotinamide adenine dinucleotide phosphate + hydrogenphosphate <=> N-acetyl-L-gamma-glutamyl phosphate(3-) + proton + Nicotinamide adenine dinucleotide phosphate - reduced  (cytosol)
   Genes: 691160.5.684_5.peg

8. L-Glutamate 5-Semialdehyde Dehydratase (Spontaneous)
   L-Glutamate 5-semialdehyde => 1-Pyrroline-5-carboxylate + Water + proton  (cytosol)

Genes: 691160.5.683_19_1.peg, 691160.5.685_8.peg, 691160.5.684_5.peg, CDF6503_RS0116665, WP_038810884.1, CDF6503_RS0113050, CDF6503_RS0108680, 691160.5.686_21.peg, CDF6503_RS0103220, WP_038810219.1, CDF6503_RS0115510, CDF6503_RS0114260

Subsystem: Urea cycle